Vitamin E metabolism in Homo sapiens (part 2 of 3)
Subsystem of ecModel_batch (SysBioChalmers/EnzymeConstrained_humanModels), a genome-scale metabolic model of Homo sapiens. It holds 319 reactions and 28 genes.

106. (No3) (HMR_6473No3)
   2.3837e-06 prot_P40939 [extracellular] + pmet_HMR_6473 [mitochondria] => 5-carboxy-gamma-chromanol [mitochondria] + acetyl-CoA [mitochondria] + AMP [mitochondria] + H2O2 [mitochondria] + NADH [mitochondria] + PPi [mitochondria]
   Genes: HADHA

107. (No4) (HMR_6473No4)
   12.8601 prot_O15254 [extracellular] + pmet_HMR_6473 [mitochondria] => 5-carboxy-gamma-chromanol [mitochondria] + acetyl-CoA [mitochondria] + AMP [mitochondria] + H2O2 [mitochondria] + NADH [mitochondria] + PPi [mitochondria]
   Genes: ACOX3

108. (No5) (HMR_6473No5)
   8.4175e-07 prot_O00154 [extracellular] + pmet_HMR_6473 [mitochondria] => 5-carboxy-gamma-chromanol [mitochondria] + acetyl-CoA [mitochondria] + AMP [mitochondria] + H2O2 [mitochondria] + NADH [mitochondria] + PPi [mitochondria]
   Genes: ACOT7

109. (No6) (HMR_6473No6)
   1.5964e-07 prot_O14734 [extracellular] + pmet_HMR_6473 [mitochondria] => 5-carboxy-gamma-chromanol [mitochondria] + acetyl-CoA [mitochondria] + AMP [mitochondria] + H2O2 [mitochondria] + NADH [mitochondria] + PPi [mitochondria]
   Genes: ACOT8

110. (No7) (HMR_6473No7)
   8.4175e-07 prot_P49753 [extracellular] + pmet_HMR_6473 [mitochondria] => 5-carboxy-gamma-chromanol [mitochondria] + acetyl-CoA [mitochondria] + AMP [mitochondria] + H2O2 [mitochondria] + NADH [mitochondria] + PPi [mitochondria]
   Genes: ACOT2

111. (No8) (HMR_6473No8)
   4.9017e-08 prot_P30084 [extracellular] + pmet_HMR_6473 [mitochondria] => 5-carboxy-gamma-chromanol [mitochondria] + acetyl-CoA [mitochondria] + AMP [mitochondria] + H2O2 [mitochondria] + NADH [mitochondria] + PPi [mitochondria]
   Genes: ECHS1

112. (No9) (HMR_6473No9)
   4.6296e-05 prot_Q6PCB7 [extracellular] + pmet_HMR_6473 [mitochondria] => 5-carboxy-gamma-chromanol [mitochondria] + acetyl-CoA [mitochondria] + AMP [mitochondria] + H2O2 [mitochondria] + NADH [mitochondria] + PPi [mitochondria]
   Genes: SLC27A1

113. (No10) (HMR_6473No10)
   1.4172e-06 prot_P51659 [extracellular] + pmet_HMR_6473 [mitochondria] => 5-carboxy-gamma-chromanol [mitochondria] + acetyl-CoA [mitochondria] + AMP [mitochondria] + H2O2 [mitochondria] + NADH [mitochondria] + PPi [mitochondria]
   Genes: HSD17B4

114. (No11) (HMR_6473No11)
   1.8769e-05 prot_P55084 [extracellular] + pmet_HMR_6473 [mitochondria] => 5-carboxy-gamma-chromanol [mitochondria] + acetyl-CoA [mitochondria] + AMP [mitochondria] + H2O2 [mitochondria] + NADH [mitochondria] + PPi [mitochondria]
   Genes: HADHB

115. (No12) (HMR_6473No12)
   1.5288e-07 prot_Q16836 [extracellular] + pmet_HMR_6473 [mitochondria] => 5-carboxy-gamma-chromanol [mitochondria] + acetyl-CoA [mitochondria] + AMP [mitochondria] + H2O2 [mitochondria] + NADH [mitochondria] + PPi [mitochondria]
   Genes: HADH

116. (No13) (HMR_6473No13)
   4.6296e-05 prot_Q5K4L6 [extracellular] + pmet_HMR_6473 [mitochondria] => 5-carboxy-gamma-chromanol [mitochondria] + acetyl-CoA [mitochondria] + AMP [mitochondria] + H2O2 [mitochondria] + NADH [mitochondria] + PPi [mitochondria]
   Genes: SLC27A3

117. (No14) (HMR_6473No14)
   4.6296e-05 prot_Q4L235 [extracellular] + pmet_HMR_6473 [mitochondria] => 5-carboxy-gamma-chromanol [mitochondria] + acetyl-CoA [mitochondria] + AMP [mitochondria] + H2O2 [mitochondria] + NADH [mitochondria] + PPi [mitochondria]
   Genes: AASDH

118. (No15) (HMR_6473No15)
   12.8601 prot_Q15067 [extracellular] + pmet_HMR_6473 [mitochondria] => 5-carboxy-gamma-chromanol [mitochondria] + acetyl-CoA [mitochondria] + AMP [mitochondria] + H2O2 [mitochondria] + NADH [mitochondria] + PPi [mitochondria]
   Genes: ACOX1

119. (No16) (HMR_6473No16)
   4.6296e-05 prot_Q96CM8 [extracellular] + pmet_HMR_6473 [mitochondria] => 5-carboxy-gamma-chromanol [mitochondria] + acetyl-CoA [mitochondria] + AMP [mitochondria] + H2O2 [mitochondria] + NADH [mitochondria] + PPi [mitochondria]
   Genes: ACSF2

120. (No17) (HMR_6473No17)
   4.6296e-05 prot_Q6P1M0 [extracellular] + pmet_HMR_6473 [mitochondria] => 5-carboxy-gamma-chromanol [mitochondria] + acetyl-CoA [mitochondria] + AMP [mitochondria] + H2O2 [mitochondria] + NADH [mitochondria] + PPi [mitochondria]
   Genes: SLC27A4

121. (No18) (HMR_6473No18)
   1.8769e-05 prot_P42765 [extracellular] + pmet_HMR_6473 [mitochondria] => 5-carboxy-gamma-chromanol [mitochondria] + acetyl-CoA [mitochondria] + AMP [mitochondria] + H2O2 [mitochondria] + NADH [mitochondria] + PPi [mitochondria]
   Genes: ACAA2

122. (No19) (HMR_6473No19)
   4.6296e-05 prot_Q4G176 [extracellular] + pmet_HMR_6473 [mitochondria] => 5-carboxy-gamma-chromanol [mitochondria] + acetyl-CoA [mitochondria] + AMP [mitochondria] + H2O2 [mitochondria] + NADH [mitochondria] + PPi [mitochondria]
   Genes: ACSF3

123. (No20) (HMR_6473No20)
   8.4175e-07 prot_Q8N9L9 [extracellular] + pmet_HMR_6473 [mitochondria] => 5-carboxy-gamma-chromanol [mitochondria] + acetyl-CoA [mitochondria] + AMP [mitochondria] + H2O2 [mitochondria] + NADH [mitochondria] + PPi [mitochondria]
   Genes: ACOT4

124. (No21) (HMR_6473No21)
   4.5612e-06 prot_Q9UHK6 [extracellular] + pmet_HMR_6473 [mitochondria] => 5-carboxy-gamma-chromanol [mitochondria] + acetyl-CoA [mitochondria] + AMP [mitochondria] + H2O2 [mitochondria] + NADH [mitochondria] + PPi [mitochondria]
   Genes: AMACR

125. (No2) (HMR_6472No2)
   1.5288e-07 prot_Q99714 [extracellular] + pmet_HMR_6472 [mitochondria] => 7-carboxy-gamma-chromanol [mitochondria] + AMP [mitochondria] + H2O2 [mitochondria] + NADH [mitochondria] + PPi [mitochondria] + propanoyl-CoA [mitochondria]
   Genes: HSD17B10

126. (No3) (HMR_6472No3)
   2.3837e-06 prot_P40939 [extracellular] + pmet_HMR_6472 [mitochondria] => 7-carboxy-gamma-chromanol [mitochondria] + AMP [mitochondria] + H2O2 [mitochondria] + NADH [mitochondria] + PPi [mitochondria] + propanoyl-CoA [mitochondria]
   Genes: HADHA

127. (No4) (HMR_6472No4)
   12.8601 prot_O15254 [extracellular] + pmet_HMR_6472 [mitochondria] => 7-carboxy-gamma-chromanol [mitochondria] + AMP [mitochondria] + H2O2 [mitochondria] + NADH [mitochondria] + PPi [mitochondria] + propanoyl-CoA [mitochondria]
   Genes: ACOX3

128. (No5) (HMR_6472No5)
   8.4175e-07 prot_O00154 [extracellular] + pmet_HMR_6472 [mitochondria] => 7-carboxy-gamma-chromanol [mitochondria] + AMP [mitochondria] + H2O2 [mitochondria] + NADH [mitochondria] + PPi [mitochondria] + propanoyl-CoA [mitochondria]
   Genes: ACOT7

129. (No6) (HMR_6472No6)
   1.5964e-07 prot_O14734 [extracellular] + pmet_HMR_6472 [mitochondria] => 7-carboxy-gamma-chromanol [mitochondria] + AMP [mitochondria] + H2O2 [mitochondria] + NADH [mitochondria] + PPi [mitochondria] + propanoyl-CoA [mitochondria]
   Genes: ACOT8

130. (No7) (HMR_6472No7)
   8.4175e-07 prot_P49753 [extracellular] + pmet_HMR_6472 [mitochondria] => 7-carboxy-gamma-chromanol [mitochondria] + AMP [mitochondria] + H2O2 [mitochondria] + NADH [mitochondria] + PPi [mitochondria] + propanoyl-CoA [mitochondria]
   Genes: ACOT2

131. (No8) (HMR_6472No8)
   4.9017e-08 prot_P30084 [extracellular] + pmet_HMR_6472 [mitochondria] => 7-carboxy-gamma-chromanol [mitochondria] + AMP [mitochondria] + H2O2 [mitochondria] + NADH [mitochondria] + PPi [mitochondria] + propanoyl-CoA [mitochondria]
   Genes: ECHS1

132. (No9) (HMR_6472No9)
   4.6296e-05 prot_Q6PCB7 [extracellular] + pmet_HMR_6472 [mitochondria] => 7-carboxy-gamma-chromanol [mitochondria] + AMP [mitochondria] + H2O2 [mitochondria] + NADH [mitochondria] + PPi [mitochondria] + propanoyl-CoA [mitochondria]
   Genes: SLC27A1

133. (No10) (HMR_6472No10)
   1.4172e-06 prot_P51659 [extracellular] + pmet_HMR_6472 [mitochondria] => 7-carboxy-gamma-chromanol [mitochondria] + AMP [mitochondria] + H2O2 [mitochondria] + NADH [mitochondria] + PPi [mitochondria] + propanoyl-CoA [mitochondria]
   Genes: HSD17B4

134. (No11) (HMR_6472No11)
   1.8769e-05 prot_P55084 [extracellular] + pmet_HMR_6472 [mitochondria] => 7-carboxy-gamma-chromanol [mitochondria] + AMP [mitochondria] + H2O2 [mitochondria] + NADH [mitochondria] + PPi [mitochondria] + propanoyl-CoA [mitochondria]
   Genes: HADHB

135. (No12) (HMR_6472No12)
   1.5288e-07 prot_Q16836 [extracellular] + pmet_HMR_6472 [mitochondria] => 7-carboxy-gamma-chromanol [mitochondria] + AMP [mitochondria] + H2O2 [mitochondria] + NADH [mitochondria] + PPi [mitochondria] + propanoyl-CoA [mitochondria]
   Genes: HADH

136. (No13) (HMR_6472No13)
   4.6296e-05 prot_Q5K4L6 [extracellular] + pmet_HMR_6472 [mitochondria] => 7-carboxy-gamma-chromanol [mitochondria] + AMP [mitochondria] + H2O2 [mitochondria] + NADH [mitochondria] + PPi [mitochondria] + propanoyl-CoA [mitochondria]
   Genes: SLC27A3

137. (No14) (HMR_6472No14)
   4.6296e-05 prot_Q4L235 [extracellular] + pmet_HMR_6472 [mitochondria] => 7-carboxy-gamma-chromanol [mitochondria] + AMP [mitochondria] + H2O2 [mitochondria] + NADH [mitochondria] + PPi [mitochondria] + propanoyl-CoA [mitochondria]
   Genes: AASDH

138. (No15) (HMR_6472No15)
   12.8601 prot_Q15067 [extracellular] + pmet_HMR_6472 [mitochondria] => 7-carboxy-gamma-chromanol [mitochondria] + AMP [mitochondria] + H2O2 [mitochondria] + NADH [mitochondria] + PPi [mitochondria] + propanoyl-CoA [mitochondria]
   Genes: ACOX1

139. (No16) (HMR_6472No16)
   4.6296e-05 prot_Q96CM8 [extracellular] + pmet_HMR_6472 [mitochondria] => 7-carboxy-gamma-chromanol [mitochondria] + AMP [mitochondria] + H2O2 [mitochondria] + NADH [mitochondria] + PPi [mitochondria] + propanoyl-CoA [mitochondria]
   Genes: ACSF2

140. (No17) (HMR_6472No17)
   4.6296e-05 prot_Q6P1M0 [extracellular] + pmet_HMR_6472 [mitochondria] => 7-carboxy-gamma-chromanol [mitochondria] + AMP [mitochondria] + H2O2 [mitochondria] + NADH [mitochondria] + PPi [mitochondria] + propanoyl-CoA [mitochondria]
   Genes: SLC27A4

141. (No18) (HMR_6472No18)
   1.8769e-05 prot_P42765 [extracellular] + pmet_HMR_6472 [mitochondria] => 7-carboxy-gamma-chromanol [mitochondria] + AMP [mitochondria] + H2O2 [mitochondria] + NADH [mitochondria] + PPi [mitochondria] + propanoyl-CoA [mitochondria]
   Genes: ACAA2

142. (No19) (HMR_6472No19)
   4.6296e-05 prot_Q4G176 [extracellular] + pmet_HMR_6472 [mitochondria] => 7-carboxy-gamma-chromanol [mitochondria] + AMP [mitochondria] + H2O2 [mitochondria] + NADH [mitochondria] + PPi [mitochondria] + propanoyl-CoA [mitochondria]
   Genes: ACSF3

143. (No20) (HMR_6472No20)
   8.4175e-07 prot_Q8N9L9 [extracellular] + pmet_HMR_6472 [mitochondria] => 7-carboxy-gamma-chromanol [mitochondria] + AMP [mitochondria] + H2O2 [mitochondria] + NADH [mitochondria] + PPi [mitochondria] + propanoyl-CoA [mitochondria]
   Genes: ACOT4

144. (No21) (HMR_6472No21)
   4.5612e-06 prot_Q9UHK6 [extracellular] + pmet_HMR_6472 [mitochondria] => 7-carboxy-gamma-chromanol [mitochondria] + AMP [mitochondria] + H2O2 [mitochondria] + NADH [mitochondria] + PPi [mitochondria] + propanoyl-CoA [mitochondria]
   Genes: AMACR

145. (No2) (HMR_6471No2)
   1.5288e-07 prot_Q99714 [extracellular] + pmet_HMR_6471 [mitochondria] => 9-carboxy-gamma-chromanol [mitochondria] + acetyl-CoA [mitochondria] + AMP [mitochondria] + H2O2 [mitochondria] + NADH [mitochondria] + PPi [mitochondria]
   Genes: HSD17B10

146. (No3) (HMR_6471No3)
   2.3837e-06 prot_P40939 [extracellular] + pmet_HMR_6471 [mitochondria] => 9-carboxy-gamma-chromanol [mitochondria] + acetyl-CoA [mitochondria] + AMP [mitochondria] + H2O2 [mitochondria] + NADH [mitochondria] + PPi [mitochondria]
   Genes: HADHA

147. (No4) (HMR_6471No4)
   12.8601 prot_O15254 [extracellular] + pmet_HMR_6471 [mitochondria] => 9-carboxy-gamma-chromanol [mitochondria] + acetyl-CoA [mitochondria] + AMP [mitochondria] + H2O2 [mitochondria] + NADH [mitochondria] + PPi [mitochondria]
   Genes: ACOX3

148. (No5) (HMR_6471No5)
   8.4175e-07 prot_O00154 [extracellular] + pmet_HMR_6471 [mitochondria] => 9-carboxy-gamma-chromanol [mitochondria] + acetyl-CoA [mitochondria] + AMP [mitochondria] + H2O2 [mitochondria] + NADH [mitochondria] + PPi [mitochondria]
   Genes: ACOT7

149. (No6) (HMR_6471No6)
   1.5964e-07 prot_O14734 [extracellular] + pmet_HMR_6471 [mitochondria] => 9-carboxy-gamma-chromanol [mitochondria] + acetyl-CoA [mitochondria] + AMP [mitochondria] + H2O2 [mitochondria] + NADH [mitochondria] + PPi [mitochondria]
   Genes: ACOT8

150. (No7) (HMR_6471No7)
   8.4175e-07 prot_P49753 [extracellular] + pmet_HMR_6471 [mitochondria] => 9-carboxy-gamma-chromanol [mitochondria] + acetyl-CoA [mitochondria] + AMP [mitochondria] + H2O2 [mitochondria] + NADH [mitochondria] + PPi [mitochondria]
   Genes: ACOT2

151. (No8) (HMR_6471No8)
   4.9017e-08 prot_P30084 [extracellular] + pmet_HMR_6471 [mitochondria] => 9-carboxy-gamma-chromanol [mitochondria] + acetyl-CoA [mitochondria] + AMP [mitochondria] + H2O2 [mitochondria] + NADH [mitochondria] + PPi [mitochondria]
   Genes: ECHS1

152. (No9) (HMR_6471No9)
   4.6296e-05 prot_Q6PCB7 [extracellular] + pmet_HMR_6471 [mitochondria] => 9-carboxy-gamma-chromanol [mitochondria] + acetyl-CoA [mitochondria] + AMP [mitochondria] + H2O2 [mitochondria] + NADH [mitochondria] + PPi [mitochondria]
   Genes: SLC27A1

153. (No10) (HMR_6471No10)
   1.4172e-06 prot_P51659 [extracellular] + pmet_HMR_6471 [mitochondria] => 9-carboxy-gamma-chromanol [mitochondria] + acetyl-CoA [mitochondria] + AMP [mitochondria] + H2O2 [mitochondria] + NADH [mitochondria] + PPi [mitochondria]
   Genes: HSD17B4

154. (No11) (HMR_6471No11)
   1.8769e-05 prot_P55084 [extracellular] + pmet_HMR_6471 [mitochondria] => 9-carboxy-gamma-chromanol [mitochondria] + acetyl-CoA [mitochondria] + AMP [mitochondria] + H2O2 [mitochondria] + NADH [mitochondria] + PPi [mitochondria]
   Genes: HADHB

155. (No12) (HMR_6471No12)
   1.5288e-07 prot_Q16836 [extracellular] + pmet_HMR_6471 [mitochondria] => 9-carboxy-gamma-chromanol [mitochondria] + acetyl-CoA [mitochondria] + AMP [mitochondria] + H2O2 [mitochondria] + NADH [mitochondria] + PPi [mitochondria]
   Genes: HADH

156. (No13) (HMR_6471No13)
   4.6296e-05 prot_Q5K4L6 [extracellular] + pmet_HMR_6471 [mitochondria] => 9-carboxy-gamma-chromanol [mitochondria] + acetyl-CoA [mitochondria] + AMP [mitochondria] + H2O2 [mitochondria] + NADH [mitochondria] + PPi [mitochondria]
   Genes: SLC27A3

157. (No14) (HMR_6471No14)
   4.6296e-05 prot_Q4L235 [extracellular] + pmet_HMR_6471 [mitochondria] => 9-carboxy-gamma-chromanol [mitochondria] + acetyl-CoA [mitochondria] + AMP [mitochondria] + H2O2 [mitochondria] + NADH [mitochondria] + PPi [mitochondria]
   Genes: AASDH

158. (No15) (HMR_6471No15)
   12.8601 prot_Q15067 [extracellular] + pmet_HMR_6471 [mitochondria] => 9-carboxy-gamma-chromanol [mitochondria] + acetyl-CoA [mitochondria] + AMP [mitochondria] + H2O2 [mitochondria] + NADH [mitochondria] + PPi [mitochondria]
   Genes: ACOX1

159. (No16) (HMR_6471No16)
   4.6296e-05 prot_Q96CM8 [extracellular] + pmet_HMR_6471 [mitochondria] => 9-carboxy-gamma-chromanol [mitochondria] + acetyl-CoA [mitochondria] + AMP [mitochondria] + H2O2 [mitochondria] + NADH [mitochondria] + PPi [mitochondria]
   Genes: ACSF2

160. (No17) (HMR_6471No17)
   4.6296e-05 prot_Q6P1M0 [extracellular] + pmet_HMR_6471 [mitochondria] => 9-carboxy-gamma-chromanol [mitochondria] + acetyl-CoA [mitochondria] + AMP [mitochondria] + H2O2 [mitochondria] + NADH [mitochondria] + PPi [mitochondria]
   Genes: SLC27A4

161. (No18) (HMR_6471No18)
   1.8769e-05 prot_P42765 [extracellular] + pmet_HMR_6471 [mitochondria] => 9-carboxy-gamma-chromanol [mitochondria] + acetyl-CoA [mitochondria] + AMP [mitochondria] + H2O2 [mitochondria] + NADH [mitochondria] + PPi [mitochondria]
   Genes: ACAA2

162. (No19) (HMR_6471No19)
   4.6296e-05 prot_Q4G176 [extracellular] + pmet_HMR_6471 [mitochondria] => 9-carboxy-gamma-chromanol [mitochondria] + acetyl-CoA [mitochondria] + AMP [mitochondria] + H2O2 [mitochondria] + NADH [mitochondria] + PPi [mitochondria]
   Genes: ACSF3

163. (No20) (HMR_6471No20)
   8.4175e-07 prot_Q8N9L9 [extracellular] + pmet_HMR_6471 [mitochondria] => 9-carboxy-gamma-chromanol [mitochondria] + acetyl-CoA [mitochondria] + AMP [mitochondria] + H2O2 [mitochondria] + NADH [mitochondria] + PPi [mitochondria]
   Genes: ACOT4

164. (No21) (HMR_6471No21)
   4.5612e-06 prot_Q9UHK6 [extracellular] + pmet_HMR_6471 [mitochondria] => 9-carboxy-gamma-chromanol [mitochondria] + acetyl-CoA [mitochondria] + AMP [mitochondria] + H2O2 [mitochondria] + NADH [mitochondria] + PPi [mitochondria]
   Genes: AMACR

165. HMR_6482
   13-carboxy-alpha-tocopherol + ATP + CoA + H+ + H2O + NAD+ + O2 => 11-carboxy-alpha-chromanol + AMP + H2O2 + NADH + PPi + propanoyl-CoA  (mitochondria)

166. (arm) (arm_HMR_6484)
   11-carboxy-alpha-chromanol + ATP + CoA + H+ + H2O + NAD+ + O2 => pmet_HMR_6484  (mitochondria)
   Genes: ACAA1 or HSD17B10 or HADHA or ACOX3 or ACOT7 or ACOT8 or ACOT2 or ECHS1 or SLC27A1 or HSD17B4 or HADHB or HADH or SLC27A3 or AASDH or ACOX1 or ACSF2 or SLC27A4 or ACAA2 or ACSF3 or ACOT4 or AMACR

167. (No1) (HMR_6484No1)
   1.8769e-05 prot_P09110 [extracellular] + pmet_HMR_6484 [mitochondria] => 9-carboxy-alpha-chromanol [mitochondria] + acetyl-CoA [mitochondria] + AMP [mitochondria] + H2O2 [mitochondria] + NADH [mitochondria] + PPi [mitochondria]
   Genes: ACAA1

168. (arm) (arm_HMR_6486)
   9-carboxy-alpha-chromanol + ATP + CoA + H+ + H2O + NAD+ + O2 => pmet_HMR_6486  (mitochondria)
   Genes: ACAA1 or HSD17B10 or HADHA or ACOX3 or ACOT7 or ACOT8 or ACOT2 or ECHS1 or SLC27A1 or HSD17B4 or HADHB or HADH or SLC27A3 or AASDH or ACOX1 or ACSF2 or SLC27A4 or ACAA2 or ACSF3 or ACOT4 or AMACR

169. (No1) (HMR_6486No1)
   1.8769e-05 prot_P09110 [extracellular] + pmet_HMR_6486 [mitochondria] => 7-carboxy-alpha-chromanol [mitochondria] + AMP [mitochondria] + H2O2 [mitochondria] + NADH [mitochondria] + PPi [mitochondria] + propanoyl-CoA [mitochondria]
   Genes: ACAA1

170. HMR_6488
   7-carboxy-alpha-chromanol + ATP + CoA + H+ + H2O + NAD+ + O2 => 5-carboxy-alpha-chromanol + acetyl-CoA + AMP + H2O2 + NADH + PPi  (mitochondria)

171. (arm) (arm_HMR_6436)
   5-carboxy-alpha-chromanol + ATP + CoA + H+ + H2O + NAD+ + O2 => pmet_HMR_6436  (mitochondria)
   Genes: ACAA1 or HSD17B10 or HADHA or ACOX3 or ACOT7 or ACOT8 or ACOT2 or ECHS1 or SLC27A1 or HSD17B4 or HADHB or HADH or SLC27A3 or AASDH or ACOX1 or ACSF2 or SLC27A4 or ACAA2 or ACSF3 or ACOT4 or AMACR

172. (No1) (HMR_6436No1)
   1.8769e-05 prot_P09110 [extracellular] + pmet_HMR_6436 [mitochondria] => 3-carboxy-alpha-chromanol [mitochondria] + AMP [mitochondria] + H2O2 [mitochondria] + NADH [mitochondria] + PPi [mitochondria] + propanoyl-CoA [mitochondria]
   Genes: ACAA1

173. (No2) (HMR_6436No2)
   1.5288e-07 prot_Q99714 [extracellular] + pmet_HMR_6436 [mitochondria] => 3-carboxy-alpha-chromanol [mitochondria] + AMP [mitochondria] + H2O2 [mitochondria] + NADH [mitochondria] + PPi [mitochondria] + propanoyl-CoA [mitochondria]
   Genes: HSD17B10

174. (No3) (HMR_6436No3)
   2.3837e-06 prot_P40939 [extracellular] + pmet_HMR_6436 [mitochondria] => 3-carboxy-alpha-chromanol [mitochondria] + AMP [mitochondria] + H2O2 [mitochondria] + NADH [mitochondria] + PPi [mitochondria] + propanoyl-CoA [mitochondria]
   Genes: HADHA

175. (No4) (HMR_6436No4)
   12.8601 prot_O15254 [extracellular] + pmet_HMR_6436 [mitochondria] => 3-carboxy-alpha-chromanol [mitochondria] + AMP [mitochondria] + H2O2 [mitochondria] + NADH [mitochondria] + PPi [mitochondria] + propanoyl-CoA [mitochondria]
   Genes: ACOX3

176. (No5) (HMR_6436No5)
   8.4175e-07 prot_O00154 [extracellular] + pmet_HMR_6436 [mitochondria] => 3-carboxy-alpha-chromanol [mitochondria] + AMP [mitochondria] + H2O2 [mitochondria] + NADH [mitochondria] + PPi [mitochondria] + propanoyl-CoA [mitochondria]
   Genes: ACOT7

177. (No6) (HMR_6436No6)
   1.5964e-07 prot_O14734 [extracellular] + pmet_HMR_6436 [mitochondria] => 3-carboxy-alpha-chromanol [mitochondria] + AMP [mitochondria] + H2O2 [mitochondria] + NADH [mitochondria] + PPi [mitochondria] + propanoyl-CoA [mitochondria]
   Genes: ACOT8

178. (No7) (HMR_6436No7)
   8.4175e-07 prot_P49753 [extracellular] + pmet_HMR_6436 [mitochondria] => 3-carboxy-alpha-chromanol [mitochondria] + AMP [mitochondria] + H2O2 [mitochondria] + NADH [mitochondria] + PPi [mitochondria] + propanoyl-CoA [mitochondria]
   Genes: ACOT2

179. (No8) (HMR_6436No8)
   4.9017e-08 prot_P30084 [extracellular] + pmet_HMR_6436 [mitochondria] => 3-carboxy-alpha-chromanol [mitochondria] + AMP [mitochondria] + H2O2 [mitochondria] + NADH [mitochondria] + PPi [mitochondria] + propanoyl-CoA [mitochondria]
   Genes: ECHS1

180. (No9) (HMR_6436No9)
   4.6296e-05 prot_Q6PCB7 [extracellular] + pmet_HMR_6436 [mitochondria] => 3-carboxy-alpha-chromanol [mitochondria] + AMP [mitochondria] + H2O2 [mitochondria] + NADH [mitochondria] + PPi [mitochondria] + propanoyl-CoA [mitochondria]
   Genes: SLC27A1

181. (No10) (HMR_6436No10)
   1.4172e-06 prot_P51659 [extracellular] + pmet_HMR_6436 [mitochondria] => 3-carboxy-alpha-chromanol [mitochondria] + AMP [mitochondria] + H2O2 [mitochondria] + NADH [mitochondria] + PPi [mitochondria] + propanoyl-CoA [mitochondria]
   Genes: HSD17B4

182. (No11) (HMR_6436No11)
   1.8769e-05 prot_P55084 [extracellular] + pmet_HMR_6436 [mitochondria] => 3-carboxy-alpha-chromanol [mitochondria] + AMP [mitochondria] + H2O2 [mitochondria] + NADH [mitochondria] + PPi [mitochondria] + propanoyl-CoA [mitochondria]
   Genes: HADHB

183. (No12) (HMR_6436No12)
   1.5288e-07 prot_Q16836 [extracellular] + pmet_HMR_6436 [mitochondria] => 3-carboxy-alpha-chromanol [mitochondria] + AMP [mitochondria] + H2O2 [mitochondria] + NADH [mitochondria] + PPi [mitochondria] + propanoyl-CoA [mitochondria]
   Genes: HADH

184. (No13) (HMR_6436No13)
   4.6296e-05 prot_Q5K4L6 [extracellular] + pmet_HMR_6436 [mitochondria] => 3-carboxy-alpha-chromanol [mitochondria] + AMP [mitochondria] + H2O2 [mitochondria] + NADH [mitochondria] + PPi [mitochondria] + propanoyl-CoA [mitochondria]
   Genes: SLC27A3

185. (No14) (HMR_6436No14)
   4.6296e-05 prot_Q4L235 [extracellular] + pmet_HMR_6436 [mitochondria] => 3-carboxy-alpha-chromanol [mitochondria] + AMP [mitochondria] + H2O2 [mitochondria] + NADH [mitochondria] + PPi [mitochondria] + propanoyl-CoA [mitochondria]
   Genes: AASDH

186. (No15) (HMR_6436No15)
   12.8601 prot_Q15067 [extracellular] + pmet_HMR_6436 [mitochondria] => 3-carboxy-alpha-chromanol [mitochondria] + AMP [mitochondria] + H2O2 [mitochondria] + NADH [mitochondria] + PPi [mitochondria] + propanoyl-CoA [mitochondria]
   Genes: ACOX1

187. (No16) (HMR_6436No16)
   4.6296e-05 prot_Q96CM8 [extracellular] + pmet_HMR_6436 [mitochondria] => 3-carboxy-alpha-chromanol [mitochondria] + AMP [mitochondria] + H2O2 [mitochondria] + NADH [mitochondria] + PPi [mitochondria] + propanoyl-CoA [mitochondria]
   Genes: ACSF2

188. (No17) (HMR_6436No17)
   4.6296e-05 prot_Q6P1M0 [extracellular] + pmet_HMR_6436 [mitochondria] => 3-carboxy-alpha-chromanol [mitochondria] + AMP [mitochondria] + H2O2 [mitochondria] + NADH [mitochondria] + PPi [mitochondria] + propanoyl-CoA [mitochondria]
   Genes: SLC27A4

189. (No18) (HMR_6436No18)
   1.8769e-05 prot_P42765 [extracellular] + pmet_HMR_6436 [mitochondria] => 3-carboxy-alpha-chromanol [mitochondria] + AMP [mitochondria] + H2O2 [mitochondria] + NADH [mitochondria] + PPi [mitochondria] + propanoyl-CoA [mitochondria]
   Genes: ACAA2

190. (No19) (HMR_6436No19)
   4.6296e-05 prot_Q4G176 [extracellular] + pmet_HMR_6436 [mitochondria] => 3-carboxy-alpha-chromanol [mitochondria] + AMP [mitochondria] + H2O2 [mitochondria] + NADH [mitochondria] + PPi [mitochondria] + propanoyl-CoA [mitochondria]
   Genes: ACSF3

191. (No20) (HMR_6436No20)
   8.4175e-07 prot_Q8N9L9 [extracellular] + pmet_HMR_6436 [mitochondria] => 3-carboxy-alpha-chromanol [mitochondria] + AMP [mitochondria] + H2O2 [mitochondria] + NADH [mitochondria] + PPi [mitochondria] + propanoyl-CoA [mitochondria]
   Genes: ACOT4

192. (No21) (HMR_6436No21)
   4.5612e-06 prot_Q9UHK6 [extracellular] + pmet_HMR_6436 [mitochondria] => 3-carboxy-alpha-chromanol [mitochondria] + AMP [mitochondria] + H2O2 [mitochondria] + NADH [mitochondria] + PPi [mitochondria] + propanoyl-CoA [mitochondria]
   Genes: AMACR

193. (No2) (HMR_6486No2)
   1.5288e-07 prot_Q99714 [extracellular] + pmet_HMR_6486 [mitochondria] => 7-carboxy-alpha-chromanol [mitochondria] + AMP [mitochondria] + H2O2 [mitochondria] + NADH [mitochondria] + PPi [mitochondria] + propanoyl-CoA [mitochondria]
   Genes: HSD17B10

194. (No3) (HMR_6486No3)
   2.3837e-06 prot_P40939 [extracellular] + pmet_HMR_6486 [mitochondria] => 7-carboxy-alpha-chromanol [mitochondria] + AMP [mitochondria] + H2O2 [mitochondria] + NADH [mitochondria] + PPi [mitochondria] + propanoyl-CoA [mitochondria]
   Genes: HADHA

195. (No4) (HMR_6486No4)
   12.8601 prot_O15254 [extracellular] + pmet_HMR_6486 [mitochondria] => 7-carboxy-alpha-chromanol [mitochondria] + AMP [mitochondria] + H2O2 [mitochondria] + NADH [mitochondria] + PPi [mitochondria] + propanoyl-CoA [mitochondria]
   Genes: ACOX3

196. (No5) (HMR_6486No5)
   8.4175e-07 prot_O00154 [extracellular] + pmet_HMR_6486 [mitochondria] => 7-carboxy-alpha-chromanol [mitochondria] + AMP [mitochondria] + H2O2 [mitochondria] + NADH [mitochondria] + PPi [mitochondria] + propanoyl-CoA [mitochondria]
   Genes: ACOT7

197. (No6) (HMR_6486No6)
   1.5964e-07 prot_O14734 [extracellular] + pmet_HMR_6486 [mitochondria] => 7-carboxy-alpha-chromanol [mitochondria] + AMP [mitochondria] + H2O2 [mitochondria] + NADH [mitochondria] + PPi [mitochondria] + propanoyl-CoA [mitochondria]
   Genes: ACOT8

198. (No7) (HMR_6486No7)
   8.4175e-07 prot_P49753 [extracellular] + pmet_HMR_6486 [mitochondria] => 7-carboxy-alpha-chromanol [mitochondria] + AMP [mitochondria] + H2O2 [mitochondria] + NADH [mitochondria] + PPi [mitochondria] + propanoyl-CoA [mitochondria]
   Genes: ACOT2

199. (No8) (HMR_6486No8)
   4.9017e-08 prot_P30084 [extracellular] + pmet_HMR_6486 [mitochondria] => 7-carboxy-alpha-chromanol [mitochondria] + AMP [mitochondria] + H2O2 [mitochondria] + NADH [mitochondria] + PPi [mitochondria] + propanoyl-CoA [mitochondria]
   Genes: ECHS1

200. (No9) (HMR_6486No9)
   4.6296e-05 prot_Q6PCB7 [extracellular] + pmet_HMR_6486 [mitochondria] => 7-carboxy-alpha-chromanol [mitochondria] + AMP [mitochondria] + H2O2 [mitochondria] + NADH [mitochondria] + PPi [mitochondria] + propanoyl-CoA [mitochondria]
   Genes: SLC27A1

201. (No10) (HMR_6486No10)
   1.4172e-06 prot_P51659 [extracellular] + pmet_HMR_6486 [mitochondria] => 7-carboxy-alpha-chromanol [mitochondria] + AMP [mitochondria] + H2O2 [mitochondria] + NADH [mitochondria] + PPi [mitochondria] + propanoyl-CoA [mitochondria]
   Genes: HSD17B4

202. (No11) (HMR_6486No11)
   1.8769e-05 prot_P55084 [extracellular] + pmet_HMR_6486 [mitochondria] => 7-carboxy-alpha-chromanol [mitochondria] + AMP [mitochondria] + H2O2 [mitochondria] + NADH [mitochondria] + PPi [mitochondria] + propanoyl-CoA [mitochondria]
   Genes: HADHB

203. (No12) (HMR_6486No12)
   1.5288e-07 prot_Q16836 [extracellular] + pmet_HMR_6486 [mitochondria] => 7-carboxy-alpha-chromanol [mitochondria] + AMP [mitochondria] + H2O2 [mitochondria] + NADH [mitochondria] + PPi [mitochondria] + propanoyl-CoA [mitochondria]
   Genes: HADH

204. (No13) (HMR_6486No13)
   4.6296e-05 prot_Q5K4L6 [extracellular] + pmet_HMR_6486 [mitochondria] => 7-carboxy-alpha-chromanol [mitochondria] + AMP [mitochondria] + H2O2 [mitochondria] + NADH [mitochondria] + PPi [mitochondria] + propanoyl-CoA [mitochondria]
   Genes: SLC27A3

205. (No14) (HMR_6486No14)
   4.6296e-05 prot_Q4L235 [extracellular] + pmet_HMR_6486 [mitochondria] => 7-carboxy-alpha-chromanol [mitochondria] + AMP [mitochondria] + H2O2 [mitochondria] + NADH [mitochondria] + PPi [mitochondria] + propanoyl-CoA [mitochondria]
   Genes: AASDH

206. (No15) (HMR_6486No15)
   12.8601 prot_Q15067 [extracellular] + pmet_HMR_6486 [mitochondria] => 7-carboxy-alpha-chromanol [mitochondria] + AMP [mitochondria] + H2O2 [mitochondria] + NADH [mitochondria] + PPi [mitochondria] + propanoyl-CoA [mitochondria]
   Genes: ACOX1

207. (No16) (HMR_6486No16)
   4.6296e-05 prot_Q96CM8 [extracellular] + pmet_HMR_6486 [mitochondria] => 7-carboxy-alpha-chromanol [mitochondria] + AMP [mitochondria] + H2O2 [mitochondria] + NADH [mitochondria] + PPi [mitochondria] + propanoyl-CoA [mitochondria]
   Genes: ACSF2

208. (No17) (HMR_6486No17)
   4.6296e-05 prot_Q6P1M0 [extracellular] + pmet_HMR_6486 [mitochondria] => 7-carboxy-alpha-chromanol [mitochondria] + AMP [mitochondria] + H2O2 [mitochondria] + NADH [mitochondria] + PPi [mitochondria] + propanoyl-CoA [mitochondria]
   Genes: SLC27A4

209. (No18) (HMR_6486No18)
   1.8769e-05 prot_P42765 [extracellular] + pmet_HMR_6486 [mitochondria] => 7-carboxy-alpha-chromanol [mitochondria] + AMP [mitochondria] + H2O2 [mitochondria] + NADH [mitochondria] + PPi [mitochondria] + propanoyl-CoA [mitochondria]
   Genes: ACAA2

210. (No19) (HMR_6486No19)
   4.6296e-05 prot_Q4G176 [extracellular] + pmet_HMR_6486 [mitochondria] => 7-carboxy-alpha-chromanol [mitochondria] + AMP [mitochondria] + H2O2 [mitochondria] + NADH [mitochondria] + PPi [mitochondria] + propanoyl-CoA [mitochondria]
   Genes: ACSF3

211. (No20) (HMR_6486No20)
   8.4175e-07 prot_Q8N9L9 [extracellular] + pmet_HMR_6486 [mitochondria] => 7-carboxy-alpha-chromanol [mitochondria] + AMP [mitochondria] + H2O2 [mitochondria] + NADH [mitochondria] + PPi [mitochondria] + propanoyl-CoA [mitochondria]
   Genes: ACOT4

212. (No21) (HMR_6486No21)
   4.5612e-06 prot_Q9UHK6 [extracellular] + pmet_HMR_6486 [mitochondria] => 7-carboxy-alpha-chromanol [mitochondria] + AMP [mitochondria] + H2O2 [mitochondria] + NADH [mitochondria] + PPi [mitochondria] + propanoyl-CoA [mitochondria]
   Genes: AMACR